Reactions with no subsystem in an organism or community that the file does not name (part 71 of 119)
Subsystem of pcSecKmarx_NG (edkerk/pcSecYeastSpecies), a genome-scale metabolic model of an organism or community that the file does not name. It holds 17609 reactions and 738 genes.

13870. Biding of KLMA_40471-SRPC-SRC to the translocator SEC61C alternative SRCPC and SRC dissociation (KLMA_40471_co_translation_TC_sec_SSH1C_complex)
   2 H2O + 2 GTP + KLMA 40471 translocate 2 → H+ + 2 phosphate + 2 GDP + KLMA 40471 translocate 3  (cytoplasm)

13871. KLMA_40472 folding into c (KLMA_40472_folding_c)
   KLMA 40472 peptide → KLMA 40472 folding  (cytoplasm)

13872. KLMA_40472 Misfolding (KLMA_40472_misfold_c)
   KLMA 40472 folding → KLMA 40472 misfolding  (cytoplasm)

13873. KLMA_40472 Misfolding (KLMA_40472_degradation_misfolding_c)
   KLMA 40472 misfolding → KLMA 40472 subunit  (cytoplasm)

13874. r_KLMA_40472_subunit_degradation
   1978 ATP + 1978 H2O + KLMA 40472 subunit → 1978 H+ + 1978 ADP + 1978 phosphate + 92 L-glycine + 112 L-serine + 93 L-glutamate + 42 L-glutamine + 114 L-aspartate + 90 L-alanine + 76 L-asparagine + 81 L-arginine + 70 L-threonine + 21 L-cysteine + 27 L-tryptophan + 25 L-methionine + 146 L-leucine + 90 L-valine + 88 L-isoleucine + 89 L-lysine + 77 L-proline + 36 L-histidine + 72 L-phenylalanine + 82 L-tyrosine  (cytoplasm)

13875. KLMA_40486 signal peptide recognition (KLMA_40486_co_translation_TC_sec_SRPC_complex)
   KLMA 40486 peptide → KLMA 40486 translocate 1  (cytoplasm)

13876. KLMA_40486 signal peptide recognition (KLMA_40486_co_translation_TC_sec_SRC_complex)
   KLMA 40486 translocate 1 → KLMA 40486 translocate 2  (cytoplasm)

13877. Biding of KLMA_40486-SRPC-SRC to the translocator SEC61C SRCPC and SRC dissociation (KLMA_40486_co_translation_TC_sec_SEC61C_complex)
   2 H2O + 2 GTP + KLMA 40486 translocate 2 → H+ + 2 phosphate + 2 GDP + KLMA 40486 translocate 3  (cytoplasm)

13878. Biding of KLMA_40486-SRPC-SRC to the translocator SEC61C alternative SRCPC and SRC dissociation (KLMA_40486_co_translation_TC_sec_SSH1C_complex)
   2 H2O + 2 GTP + KLMA 40486 translocate 2 → H+ + 2 phosphate + 2 GDP + KLMA 40486 translocate 3  (cytoplasm)

13879. KLMA_40487 folding into c (KLMA_40487_folding_c)
   KLMA 40487 peptide → KLMA 40487 folding  (cytoplasm)

13880. KLMA_40487 Misfolding (KLMA_40487_misfold_c)
   KLMA 40487 folding → KLMA 40487 misfolding  (cytoplasm)

13881. KLMA_40487 Misfolding (KLMA_40487_degradation_misfolding_c)
   KLMA 40487 misfolding → KLMA 40487 subunit  (cytoplasm)

13882. r_KLMA_40487_subunit_degradation
   444 ATP + 444 H2O + KLMA 40487 subunit → 444 H+ + 444 ADP + 444 phosphate + 22 L-glycine + 21 L-serine + 33 L-glutamate + 6 L-glutamine + 16 L-aspartate + 14 L-alanine + 16 L-asparagine + 18 L-arginine + 16 L-threonine + 6 L-cysteine + 3 L-tryptophan + 9 L-methionine + 28 L-leucine + 30 L-valine + 26 L-isoleucine + 20 L-lysine + 16 L-proline + 10 L-histidine + 16 L-phenylalanine + 17 L-tyrosine  (cytoplasm)

13883. KLMA_40491 signal peptide recognition (KLMA_40491_co_translation_TC_sec_SRPC_complex)
   KLMA 40491 peptide → KLMA 40491 translocate 1  (cytoplasm)

13884. KLMA_40491 signal peptide recognition (KLMA_40491_co_translation_TC_sec_SRC_complex)
   KLMA 40491 translocate 1 → KLMA 40491 translocate 2  (cytoplasm)

13885. Biding of KLMA_40491-SRPC-SRC to the translocator SEC61C SRCPC and SRC dissociation (KLMA_40491_co_translation_TC_sec_SEC61C_complex)
   2 H2O + 2 GTP + KLMA 40491 translocate 2 → H+ + 2 phosphate + 2 GDP + KLMA 40491 translocate 3  (cytoplasm)

13886. Biding of KLMA_40491-SRPC-SRC to the translocator SEC61C alternative SRCPC and SRC dissociation (KLMA_40491_co_translation_TC_sec_SSH1C_complex)
   2 H2O + 2 GTP + KLMA 40491 translocate 2 → H+ + 2 phosphate + 2 GDP + KLMA 40491 translocate 3  (cytoplasm)

13887. KLMA_40494 folding into c (KLMA_40494_folding_c)
   KLMA 40494 peptide → KLMA 40494 folding  (cytoplasm)

13888. KLMA_40494 Misfolding (KLMA_40494_misfold_c)
   KLMA 40494 folding → KLMA 40494 misfolding  (cytoplasm)

13889. KLMA_40494 Misfolding (KLMA_40494_degradation_misfolding_c)
   KLMA 40494 misfolding → KLMA 40494 subunit  (cytoplasm)

13890. r_KLMA_40494_subunit_degradation
   1856 ATP + 1856 H2O + KLMA 40494 subunit → 1856 H+ + 1856 ADP + 1856 phosphate + 89 L-glycine + 119 L-serine + 104 L-glutamate + 46 L-glutamine + 95 L-aspartate + 106 L-alanine + 71 L-asparagine + 52 L-arginine + 71 L-threonine + 7 L-cysteine + 16 L-tryptophan + 16 L-methionine + 155 L-leucine + 104 L-valine + 72 L-isoleucine + 106 L-lysine + 63 L-proline + 24 L-histidine + 61 L-phenylalanine + 52 L-tyrosine  (cytoplasm)

13891. KLMA_40502 folding into c (KLMA_40502_folding_c)
   KLMA 40502 peptide → KLMA 40502 folding  (cytoplasm)

13892. KLMA_40502 Misfolding (KLMA_40502_misfold_c)
   KLMA 40502 folding → KLMA 40502 misfolding  (cytoplasm)

13893. KLMA_40502 Misfolding (KLMA_40502_degradation_misfolding_c)
   KLMA 40502 misfolding → KLMA 40502 subunit  (cytoplasm)

13894. r_KLMA_40502_subunit_degradation
   278 ATP + 278 H2O + KLMA 40502 subunit → 278 H+ + 278 ADP + 278 phosphate + 12 L-glycine + 9 L-serine + 16 L-glutamate + 13 L-glutamine + 16 L-aspartate + 12 L-alanine + 10 L-asparagine + 10 L-arginine + 12 L-threonine + 2 L-cysteine + 3 L-tryptophan + 5 L-methionine + 21 L-leucine + 11 L-valine + 22 L-isoleucine + 16 L-lysine + 7 L-proline + 6 L-histidine + 6 L-phenylalanine + 6 L-tyrosine  (cytoplasm)

13895. KLMA_40509 signal peptide recognition (KLMA_40509_co_translation_TC_sec_SRPC_complex)
   KLMA 40509 peptide → KLMA 40509 translocate 1  (cytoplasm)

13896. KLMA_40509 signal peptide recognition (KLMA_40509_co_translation_TC_sec_SRC_complex)
   KLMA 40509 translocate 1 → KLMA 40509 translocate 2  (cytoplasm)

13897. Biding of KLMA_40509-SRPC-SRC to the translocator SEC61C SRCPC and SRC dissociation (KLMA_40509_co_translation_TC_sec_SEC61C_complex)
   2 H2O + 2 GTP + KLMA 40509 translocate 2 → H+ + 2 phosphate + 2 GDP + KLMA 40509 translocate 3  (cytoplasm)

13898. Biding of KLMA_40509-SRPC-SRC to the translocator SEC61C alternative SRCPC and SRC dissociation (KLMA_40509_co_translation_TC_sec_SSH1C_complex)
   2 H2O + 2 GTP + KLMA 40509 translocate 2 → H+ + 2 phosphate + 2 GDP + KLMA 40509 translocate 3  (cytoplasm)

13899. KLMA_40510 folding into c (KLMA_40510_folding_c)
   KLMA 40510 peptide → KLMA 40510 folding  (cytoplasm)

13900. KLMA_40510 Misfolding (KLMA_40510_misfold_c)
   KLMA 40510 folding → KLMA 40510 misfolding  (cytoplasm)

13901. KLMA_40510 Misfolding (KLMA_40510_degradation_misfolding_c)
   KLMA 40510 misfolding → KLMA 40510 subunit  (cytoplasm)

13902. r_KLMA_40510_subunit_degradation
   899 ATP + 899 H2O + KLMA 40510 subunit → 899 H+ + 899 ADP + 899 phosphate + 39 L-glycine + 55 L-serine + 63 L-glutamate + 28 L-glutamine + 41 L-aspartate + 43 L-alanine + 32 L-asparagine + 30 L-arginine + 37 L-threonine + 11 L-cysteine + 6 L-tryptophan + 12 L-methionine + 65 L-leucine + 47 L-valine + 39 L-isoleucine + 46 L-lysine + 25 L-proline + 17 L-histidine + 34 L-phenylalanine + 23 L-tyrosine  (cytoplasm)

13903. KLMA_40511 signal peptide recognition (KLMA_40511_co_translation_TC_sec_SRPC_complex)
   KLMA 40511 peptide → KLMA 40511 translocate 1  (cytoplasm)

13904. KLMA_40511 signal peptide recognition (KLMA_40511_co_translation_TC_sec_SRC_complex)
   KLMA 40511 translocate 1 → KLMA 40511 translocate 2  (cytoplasm)

13905. Biding of KLMA_40511-SRPC-SRC to the translocator SEC61C SRCPC and SRC dissociation (KLMA_40511_co_translation_TC_sec_SEC61C_complex)
   2 H2O + 2 GTP + KLMA 40511 translocate 2 → H+ + 2 phosphate + 2 GDP + KLMA 40511 translocate 3  (cytoplasm)

13906. Biding of KLMA_40511-SRPC-SRC to the translocator SEC61C alternative SRCPC and SRC dissociation (KLMA_40511_co_translation_TC_sec_SSH1C_complex)
   2 H2O + 2 GTP + KLMA 40511 translocate 2 → H+ + 2 phosphate + 2 GDP + KLMA 40511 translocate 3  (cytoplasm)

13907. KLMA_40512 folding into c (KLMA_40512_folding_c)
   KLMA 40512 peptide → KLMA 40512 folding  (cytoplasm)

13908. KLMA_40512 Misfolding (KLMA_40512_misfold_c)
   KLMA 40512 folding → KLMA 40512 misfolding  (cytoplasm)

13909. KLMA_40512 Misfolding (KLMA_40512_degradation_misfolding_c)
   KLMA 40512 misfolding → KLMA 40512 subunit  (cytoplasm)

13910. r_KLMA_40512_subunit_degradation
   451 ATP + 451 H2O + KLMA 40512 subunit → 451 H+ + 451 ADP + 451 phosphate + 23 L-glycine + 19 L-serine + 18 L-glutamate + 12 L-glutamine + 28 L-aspartate + 36 L-alanine + 11 L-asparagine + 20 L-arginine + 21 L-threonine + 3 L-cysteine + 8 L-tryptophan + 5 L-methionine + 17 L-leucine + 27 L-valine + 24 L-isoleucine + 20 L-lysine + 15 L-proline + 16 L-histidine + 16 L-phenylalanine + 9 L-tyrosine  (cytoplasm)

13911. KLMA_40523 folding into c (KLMA_40523_folding_c)
   KLMA 40523 peptide → KLMA 40523 folding  (cytoplasm)

13912. KLMA_40523 Misfolding (KLMA_40523_misfold_c)
   KLMA 40523 folding → KLMA 40523 misfolding  (cytoplasm)

13913. KLMA_40523 Misfolding (KLMA_40523_degradation_misfolding_c)
   KLMA 40523 misfolding → KLMA 40523 subunit  (cytoplasm)

13914. r_KLMA_40523_subunit_degradation
   1482 ATP + 1482 H2O + KLMA 40523 subunit → 1482 H+ + 1482 ADP + 1482 phosphate + 56 L-glycine + 99 L-serine + 82 L-glutamate + 36 L-glutamine + 80 L-aspartate + 59 L-alanine + 56 L-asparagine + 52 L-arginine + 61 L-threonine + 13 L-cysteine + 10 L-tryptophan + 28 L-methionine + 102 L-leucine + 67 L-valine + 71 L-isoleucine + 101 L-lysine + 63 L-proline + 26 L-histidine + 52 L-phenylalanine + 27 L-tyrosine  (cytoplasm)

13915. KLMA_40524 folding into c (KLMA_40524_folding_c)
   KLMA 40524 peptide → KLMA 40524 folding  (cytoplasm)

13916. KLMA_40524 Misfolding (KLMA_40524_misfold_c)
   KLMA 40524 folding → KLMA 40524 misfolding  (cytoplasm)

13917. KLMA_40524 Misfolding (KLMA_40524_degradation_misfolding_c)
   KLMA 40524 misfolding → KLMA 40524 subunit  (cytoplasm)

13918. r_KLMA_40524_subunit_degradation
   542 ATP + 542 H2O + KLMA 40524 subunit → 542 H+ + 542 ADP + 542 phosphate + 29 L-glycine + 31 L-serine + 31 L-glutamate + 14 L-glutamine + 30 L-aspartate + 29 L-alanine + 18 L-asparagine + 21 L-arginine + 18 L-threonine + 8 L-cysteine + L-tryptophan + 12 L-methionine + 28 L-leucine + 36 L-valine + 35 L-isoleucine + 29 L-lysine + 16 L-proline + 11 L-histidine + 12 L-phenylalanine + 9 L-tyrosine  (cytoplasm)

13919. KLMA_40526 folding into c (KLMA_40526_folding_c)
   KLMA 40526 peptide → KLMA 40526 folding  (cytoplasm)

13920. KLMA_40526 Misfolding (KLMA_40526_misfold_c)
   KLMA 40526 folding → KLMA 40526 misfolding  (cytoplasm)

13921. KLMA_40526 Misfolding (KLMA_40526_degradation_misfolding_c)
   KLMA 40526 misfolding → KLMA 40526 subunit  (cytoplasm)

13922. r_KLMA_40526_subunit_degradation
   2662 ATP + 2662 H2O + KLMA 40526 subunit → 2662 H+ + 2662 ADP + 2662 phosphate + 131 L-glycine + 138 L-serine + 149 L-glutamate + 75 L-glutamine + 109 L-aspartate + 153 L-alanine + 90 L-asparagine + 77 L-arginine + 144 L-threonine + 11 L-cysteine + 22 L-tryptophan + 41 L-methionine + 182 L-leucine + 158 L-valine + 124 L-isoleucine + 135 L-lysine + 100 L-proline + 38 L-histidine + 103 L-phenylalanine + 69 L-tyrosine  (cytoplasm)

13923. KLMA_40528 signal peptide recognition (KLMA_40528_co_translation_TC_sec_SRPC_complex)
   KLMA 40528 peptide → KLMA 40528 translocate 1  (cytoplasm)

13924. KLMA_40528 signal peptide recognition (KLMA_40528_co_translation_TC_sec_SRC_complex)
   KLMA 40528 translocate 1 → KLMA 40528 translocate 2  (cytoplasm)

13925. Biding of KLMA_40528-SRPC-SRC to the translocator SEC61C SRCPC and SRC dissociation (KLMA_40528_co_translation_TC_sec_SEC61C_complex)
   2 H2O + 2 GTP + KLMA 40528 translocate 2 → H+ + 2 phosphate + 2 GDP + KLMA 40528 translocate 3  (cytoplasm)

13926. Biding of KLMA_40528-SRPC-SRC to the translocator SEC61C alternative SRCPC and SRC dissociation (KLMA_40528_co_translation_TC_sec_SSH1C_complex)
   2 H2O + 2 GTP + KLMA 40528 translocate 2 → H+ + 2 phosphate + 2 GDP + KLMA 40528 translocate 3  (cytoplasm)

13927. KLMA_40537_Post_translation_PSTA_sec_RAC_complex
   KLMA 40537 peptide → KLMA 40537 translocate 1  (cytoplasm)

13928. KLMA_40537_Post_translation_PSTA_sec_Ssa1_Ydj1_Snl1_complex
   ATP + H2O + KLMA 40537 translocate 1 → H+ + ADP + phosphate + KLMA 40537 translocate 2  (cytoplasm)

13929. KLMA_40537_Post_translation_PSTA_sec_SEC61SEC63C_complex
   KLMA 40537 translocate 2 → KLMA 40537 translocate 3  (cytoplasm)

13930. KLMA_40539_Post_translation_PSTB_sec_Sgt2_Get4_Get5_complex
   KLMA 40539 peptide → KLMA 40539 translocate 1  (cytoplasm)

13931. KLMA_40539_Post_translation_PSTB_sec_Get3_complex
   ATP + H2O + KLMA 40539 translocate 1 → H+ + ADP + phosphate + KLMA 40539 translocate 2  (cytoplasm)

13932. KLMA_40552 folding into c (KLMA_40552_folding_c)
   KLMA 40552 peptide → KLMA 40552 folding  (cytoplasm)

13933. KLMA_40552 Misfolding (KLMA_40552_misfold_c)
   KLMA 40552 folding → KLMA 40552 misfolding  (cytoplasm)

13934. KLMA_40552 Misfolding (KLMA_40552_degradation_misfolding_c)
   KLMA 40552 misfolding → KLMA 40552 subunit  (cytoplasm)

13935. r_KLMA_40552_subunit_degradation
   673 ATP + 673 H2O + KLMA 40552 subunit → 673 H+ + 673 ADP + 673 phosphate + 38 L-glycine + 36 L-serine + 28 L-glutamate + 16 L-glutamine + 29 L-aspartate + 44 L-alanine + 22 L-asparagine + 15 L-arginine + 41 L-threonine + 8 L-cysteine + 4 L-tryptophan + 12 L-methionine + 43 L-leucine + 47 L-valine + 42 L-isoleucine + 39 L-lysine + 19 L-proline + 10 L-histidine + 12 L-phenylalanine + 14 L-tyrosine  (cytoplasm)

13936. KLMA_40556 folding into c (KLMA_40556_folding_c)
   KLMA 40556 peptide → KLMA 40556 folding  (cytoplasm)

13937. KLMA_40556 Misfolding (KLMA_40556_misfold_c)
   KLMA 40556 folding → KLMA 40556 misfolding  (cytoplasm)

13938. KLMA_40556 Misfolding (KLMA_40556_degradation_misfolding_c)
   KLMA 40556 misfolding → KLMA 40556 subunit  (cytoplasm)

13939. r_KLMA_40556_subunit_degradation
   247 ATP + 247 H2O + KLMA 40556 subunit → 247 H+ + 247 ADP + 247 phosphate + 15 L-glycine + 10 L-serine + 13 L-glutamate + 4 L-glutamine + 12 L-aspartate + 14 L-alanine + 8 L-asparagine + 9 L-arginine + 11 L-threonine + L-cysteine + 6 L-tryptophan + 6 L-methionine + 27 L-leucine + 9 L-valine + 9 L-isoleucine + 10 L-lysine + 7 L-proline + 5 L-histidine + 12 L-phenylalanine + 3 L-tyrosine  (cytoplasm)

13940. KLMA_40569 signal peptide recognition (KLMA_40569_co_translation_TC_sec_SRPC_complex)
   KLMA 40569 peptide → KLMA 40569 translocate 1  (cytoplasm)

13941. KLMA_40569 signal peptide recognition (KLMA_40569_co_translation_TC_sec_SRC_complex)
   KLMA 40569 translocate 1 → KLMA 40569 translocate 2  (cytoplasm)

13942. Biding of KLMA_40569-SRPC-SRC to the translocator SEC61C SRCPC and SRC dissociation (KLMA_40569_co_translation_TC_sec_SEC61C_complex)
   2 H2O + 2 GTP + KLMA 40569 translocate 2 → H+ + 2 phosphate + 2 GDP + KLMA 40569 translocate 3  (cytoplasm)

13943. Biding of KLMA_40569-SRPC-SRC to the translocator SEC61C alternative SRCPC and SRC dissociation (KLMA_40569_co_translation_TC_sec_SSH1C_complex)
   2 H2O + 2 GTP + KLMA 40569 translocate 2 → H+ + 2 phosphate + 2 GDP + KLMA 40569 translocate 3  (cytoplasm)

13944. KLMA_40571 folding into c (KLMA_40571_folding_c)
   KLMA 40571 peptide → KLMA 40571 folding  (cytoplasm)

13945. KLMA_40571 Misfolding (KLMA_40571_misfold_c)
   KLMA 40571 folding → KLMA 40571 misfolding  (cytoplasm)

13946. KLMA_40571 Misfolding (KLMA_40571_degradation_misfolding_c)
   KLMA 40571 misfolding → KLMA 40571 subunit  (cytoplasm)

13947. r_KLMA_40571_subunit_degradation
   243 ATP + 243 H2O + KLMA 40571 subunit → 243 H+ + 243 ADP + 243 phosphate + 14 L-glycine + 17 L-serine + 17 L-glutamate + 2 L-glutamine + 11 L-aspartate + 12 L-alanine + 7 L-asparagine + 8 L-arginine + 15 L-threonine + L-cysteine + L-tryptophan + 5 L-methionine + 13 L-leucine + 13 L-valine + 8 L-isoleucine + 19 L-lysine + 7 L-proline + L-histidine + 12 L-phenylalanine + 5 L-tyrosine  (cytoplasm)

13948. KLMA_40573_Post_translation_PSTA_sec_RAC_complex
   KLMA 40573 peptide → KLMA 40573 translocate 1  (cytoplasm)

13949. KLMA_40573_Post_translation_PSTA_sec_Ssa1_Ydj1_Snl1_complex
   ATP + H2O + KLMA 40573 translocate 1 → H+ + ADP + phosphate + KLMA 40573 translocate 2  (cytoplasm)

13950. KLMA_40573_Post_translation_PSTA_sec_SEC61SEC63C_complex
   KLMA 40573 translocate 2 → KLMA 40573 translocate 3  (cytoplasm)

13951. KLMA_40583 signal peptide recognition (KLMA_40583_co_translation_TC_sec_SRPC_complex)
   KLMA 40583 peptide → KLMA 40583 translocate 1  (cytoplasm)

13952. KLMA_40583 signal peptide recognition (KLMA_40583_co_translation_TC_sec_SRC_complex)
   KLMA 40583 translocate 1 → KLMA 40583 translocate 2  (cytoplasm)

13953. Biding of KLMA_40583-SRPC-SRC to the translocator SEC61C SRCPC and SRC dissociation (KLMA_40583_co_translation_TC_sec_SEC61C_complex)
   2 H2O + 2 GTP + KLMA 40583 translocate 2 → H+ + 2 phosphate + 2 GDP + KLMA 40583 translocate 3  (cytoplasm)

13954. Biding of KLMA_40583-SRPC-SRC to the translocator SEC61C alternative SRCPC and SRC dissociation (KLMA_40583_co_translation_TC_sec_SSH1C_complex)
   2 H2O + 2 GTP + KLMA 40583 translocate 2 → H+ + 2 phosphate + 2 GDP + KLMA 40583 translocate 3  (cytoplasm)

13955. KLMA_40587 folding into c (KLMA_40587_folding_c)
   KLMA 40587 peptide → KLMA 40587 folding  (cytoplasm)

13956. KLMA_40587 Misfolding (KLMA_40587_misfold_c)
   KLMA 40587 folding → KLMA 40587 misfolding  (cytoplasm)

13957. KLMA_40587 Misfolding (KLMA_40587_degradation_misfolding_c)
   KLMA 40587 misfolding → KLMA 40587 subunit  (cytoplasm)

13958. r_KLMA_40587_subunit_degradation
   234 ATP + 234 H2O + KLMA 40587 subunit → 234 H+ + 234 ADP + 234 phosphate + 15 L-glycine + 9 L-serine + 18 L-glutamate + 8 L-glutamine + 7 L-aspartate + 15 L-alanine + 4 L-asparagine + 6 L-arginine + 4 L-threonine + 4 L-methionine + 24 L-leucine + 9 L-valine + 12 L-isoleucine + 15 L-lysine + 10 L-proline + 2 L-histidine + 15 L-phenylalanine + 4 L-tyrosine  (cytoplasm)

13959. KLMA_40592 signal peptide recognition (KLMA_40592_co_translation_TC_sec_SRPC_complex)
   KLMA 40592 peptide → KLMA 40592 translocate 1  (cytoplasm)

13960. KLMA_40592 signal peptide recognition (KLMA_40592_co_translation_TC_sec_SRC_complex)
   KLMA 40592 translocate 1 → KLMA 40592 translocate 2  (cytoplasm)

13961. Biding of KLMA_40592-SRPC-SRC to the translocator SEC61C SRCPC and SRC dissociation (KLMA_40592_co_translation_TC_sec_SEC61C_complex)
   2 H2O + 2 GTP + KLMA 40592 translocate 2 → H+ + 2 phosphate + 2 GDP + KLMA 40592 translocate 3  (cytoplasm)

13962. Biding of KLMA_40592-SRPC-SRC to the translocator SEC61C alternative SRCPC and SRC dissociation (KLMA_40592_co_translation_TC_sec_SSH1C_complex)
   2 H2O + 2 GTP + KLMA 40592 translocate 2 → H+ + 2 phosphate + 2 GDP + KLMA 40592 translocate 3  (cytoplasm)

13963. KLMA_40627 signal peptide recognition (KLMA_40627_co_translation_TC_sec_SRPC_complex)
   KLMA 40627 peptide → KLMA 40627 translocate 1  (cytoplasm)

13964. KLMA_40627 signal peptide recognition (KLMA_40627_co_translation_TC_sec_SRC_complex)
   KLMA 40627 translocate 1 → KLMA 40627 translocate 2  (cytoplasm)

13965. Biding of KLMA_40627-SRPC-SRC to the translocator SEC61C SRCPC and SRC dissociation (KLMA_40627_co_translation_TC_sec_SEC61C_complex)
   2 H2O + 2 GTP + KLMA 40627 translocate 2 → H+ + 2 phosphate + 2 GDP + KLMA 40627 translocate 3  (cytoplasm)

13966. Biding of KLMA_40627-SRPC-SRC to the translocator SEC61C alternative SRCPC and SRC dissociation (KLMA_40627_co_translation_TC_sec_SSH1C_complex)
   2 H2O + 2 GTP + KLMA 40627 translocate 2 → H+ + 2 phosphate + 2 GDP + KLMA 40627 translocate 3  (cytoplasm)

13967. KLMA_50001 signal peptide recognition (KLMA_50001_co_translation_TC_sec_SRPC_complex)
   KLMA 50001 peptide → KLMA 50001 translocate 1  (cytoplasm)

13968. KLMA_50001 signal peptide recognition (KLMA_50001_co_translation_TC_sec_SRC_complex)
   KLMA 50001 translocate 1 → KLMA 50001 translocate 2  (cytoplasm)

13969. Biding of KLMA_50001-SRPC-SRC to the translocator SEC61C SRCPC and SRC dissociation (KLMA_50001_co_translation_TC_sec_SEC61C_complex)
   2 H2O + 2 GTP + KLMA 50001 translocate 2 → H+ + 2 phosphate + 2 GDP + KLMA 50001 translocate 3  (cytoplasm)

13970. Biding of KLMA_50001-SRPC-SRC to the translocator SEC61C alternative SRCPC and SRC dissociation (KLMA_50001_co_translation_TC_sec_SSH1C_complex)
   2 H2O + 2 GTP + KLMA 50001 translocate 2 → H+ + 2 phosphate + 2 GDP + KLMA 50001 translocate 3  (cytoplasm)

13971. KLMA_50016 folding into c (KLMA_50016_folding_c)
   KLMA 50016 peptide → KLMA 50016 folding  (cytoplasm)

13972. KLMA_50016 Misfolding (KLMA_50016_misfold_c)
   KLMA 50016 folding → KLMA 50016 misfolding  (cytoplasm)

13973. KLMA_50016 Misfolding (KLMA_50016_degradation_misfolding_c)
   KLMA 50016 misfolding → KLMA 50016 subunit  (cytoplasm)

13974. r_KLMA_50016_subunit_degradation
   586 ATP + 586 H2O + KLMA 50016 subunit → 586 H+ + 586 ADP + 586 phosphate + 50 L-glycine + 23 L-serine + 31 L-glutamate + 9 L-glutamine + 25 L-aspartate + 35 L-alanine + 16 L-asparagine + 14 L-arginine + 17 L-threonine + 11 L-cysteine + 6 L-tryptophan + 14 L-methionine + 32 L-leucine + 41 L-valine + 30 L-isoleucine + 31 L-lysine + 17 L-proline + 18 L-histidine + 19 L-phenylalanine + 13 L-tyrosine  (cytoplasm)

13975. KLMA_50017 folding into c (KLMA_50017_folding_c)
   KLMA 50017 peptide → KLMA 50017 folding  (cytoplasm)

13976. KLMA_50017 Misfolding (KLMA_50017_misfold_c)
   KLMA 50017 folding → KLMA 50017 misfolding  (cytoplasm)

13977. KLMA_50017 Misfolding (KLMA_50017_degradation_misfolding_c)
   KLMA 50017 misfolding → KLMA 50017 subunit  (cytoplasm)

13978. r_KLMA_50017_subunit_degradation
   496 ATP + 496 H2O + KLMA 50017 subunit → 496 H+ + 496 ADP + 496 phosphate + 38 L-glycine + 14 L-serine + 26 L-glutamate + 11 L-glutamine + 23 L-aspartate + 26 L-alanine + 11 L-asparagine + 12 L-arginine + 27 L-threonine + 18 L-cysteine + 4 L-tryptophan + 9 L-methionine + 30 L-leucine + 27 L-valine + 26 L-isoleucine + 29 L-lysine + 19 L-proline + 10 L-histidine + 13 L-phenylalanine + 10 L-tyrosine  (cytoplasm)

13979. KLMA_50019 folding into c (KLMA_50019_folding_c)
   KLMA 50019 peptide → KLMA 50019 folding  (cytoplasm)

13980. KLMA_50019 Misfolding (KLMA_50019_misfold_c)
   KLMA 50019 folding → KLMA 50019 misfolding  (cytoplasm)

13981. KLMA_50019 Misfolding (KLMA_50019_degradation_misfolding_c)
   KLMA 50019 misfolding → KLMA 50019 subunit  (cytoplasm)

13982. r_KLMA_50019_subunit_degradation
   599 ATP + 599 H2O + KLMA 50019 subunit → 599 H+ + 599 ADP + 599 phosphate + 47 L-glycine + 33 L-serine + 35 L-glutamate + 18 L-glutamine + 17 L-aspartate + 51 L-alanine + 17 L-asparagine + 18 L-arginine + 24 L-threonine + 5 L-cysteine + 7 L-tryptophan + 9 L-methionine + 31 L-leucine + 42 L-valine + 21 L-isoleucine + 29 L-lysine + 16 L-proline + 5 L-histidine + 17 L-phenylalanine + 20 L-tyrosine  (cytoplasm)

13983. KLMA_50020 signal peptide recognition (KLMA_50020_co_translation_TC_sec_SRPC_complex)
   KLMA 50020 peptide → KLMA 50020 translocate 1  (cytoplasm)

13984. KLMA_50020 signal peptide recognition (KLMA_50020_co_translation_TC_sec_SRC_complex)
   KLMA 50020 translocate 1 → KLMA 50020 translocate 2  (cytoplasm)

13985. Biding of KLMA_50020-SRPC-SRC to the translocator SEC61C SRCPC and SRC dissociation (KLMA_50020_co_translation_TC_sec_SEC61C_complex)
   2 H2O + 2 GTP + KLMA 50020 translocate 2 → H+ + 2 phosphate + 2 GDP + KLMA 50020 translocate 3  (cytoplasm)

13986. Biding of KLMA_50020-SRPC-SRC to the translocator SEC61C alternative SRCPC and SRC dissociation (KLMA_50020_co_translation_TC_sec_SSH1C_complex)
   2 H2O + 2 GTP + KLMA 50020 translocate 2 → H+ + 2 phosphate + 2 GDP + KLMA 50020 translocate 3  (cytoplasm)

13987. KLMA_50022 folding into c (KLMA_50022_folding_c)
   KLMA 50022 peptide → KLMA 50022 folding  (cytoplasm)

13988. KLMA_50022 Misfolding (KLMA_50022_misfold_c)
   KLMA 50022 folding → KLMA 50022 misfolding  (cytoplasm)

13989. KLMA_50022 Misfolding (KLMA_50022_degradation_misfolding_c)
   KLMA 50022 misfolding → KLMA 50022 subunit  (cytoplasm)

13990. r_KLMA_50022_subunit_degradation
   1781 ATP + 1781 H2O + KLMA 50022 subunit → 1781 H+ + 1781 ADP + 1781 phosphate + 72 L-glycine + 135 L-serine + 77 L-glutamate + 37 L-glutamine + 89 L-aspartate + 83 L-alanine + 97 L-asparagine + 55 L-arginine + 81 L-threonine + 7 L-cysteine + 12 L-tryptophan + 22 L-methionine + 142 L-leucine + 82 L-valine + 88 L-isoleucine + 97 L-lysine + 69 L-proline + 42 L-histidine + 52 L-phenylalanine + 32 L-tyrosine  (cytoplasm)

13991. KLMA_50024 folding into c (KLMA_50024_folding_c)
   KLMA 50024 peptide → KLMA 50024 folding  (cytoplasm)

13992. KLMA_50024 Misfolding (KLMA_50024_misfold_c)
   KLMA 50024 folding → KLMA 50024 misfolding  (cytoplasm)

13993. KLMA_50024 Misfolding (KLMA_50024_degradation_misfolding_c)
   KLMA 50024 misfolding → KLMA 50024 subunit  (cytoplasm)

13994. r_KLMA_50024_subunit_degradation
   421 ATP + 421 H2O + KLMA 50024 subunit → 421 H+ + 421 ADP + 421 phosphate + 31 L-glycine + 15 L-serine + 21 L-glutamate + 9 L-glutamine + 23 L-aspartate + 26 L-alanine + 11 L-asparagine + 11 L-arginine + 20 L-threonine + 6 L-cysteine + 3 L-tryptophan + 8 L-methionine + 33 L-leucine + 26 L-valine + 19 L-isoleucine + 18 L-lysine + 19 L-proline + 9 L-histidine + 10 L-phenylalanine + 7 L-tyrosine  (cytoplasm)

13995. KLMA_50032 signal peptide recognition (KLMA_50032_co_translation_TC_sec_SRPC_complex)
   KLMA 50032 peptide → KLMA 50032 translocate 1  (cytoplasm)

13996. KLMA_50032 signal peptide recognition (KLMA_50032_co_translation_TC_sec_SRC_complex)
   KLMA 50032 translocate 1 → KLMA 50032 translocate 2  (cytoplasm)

13997. Biding of KLMA_50032-SRPC-SRC to the translocator SEC61C SRCPC and SRC dissociation (KLMA_50032_co_translation_TC_sec_SEC61C_complex)
   2 H2O + 2 GTP + KLMA 50032 translocate 2 → H+ + 2 phosphate + 2 GDP + KLMA 50032 translocate 3  (cytoplasm)

13998. Biding of KLMA_50032-SRPC-SRC to the translocator SEC61C alternative SRCPC and SRC dissociation (KLMA_50032_co_translation_TC_sec_SSH1C_complex)
   2 H2O + 2 GTP + KLMA 50032 translocate 2 → H+ + 2 phosphate + 2 GDP + KLMA 50032 translocate 3  (cytoplasm)

13999. KLMA_50036 folding into c (KLMA_50036_folding_c)
   KLMA 50036 peptide → KLMA 50036 folding  (cytoplasm)

14000. KLMA_50036 Misfolding (KLMA_50036_misfold_c)
   KLMA 50036 folding → KLMA 50036 misfolding  (cytoplasm)

14001. KLMA_50036 Misfolding (KLMA_50036_degradation_misfolding_c)
   KLMA 50036 misfolding → KLMA 50036 subunit  (cytoplasm)

14002. r_KLMA_50036_subunit_degradation
   361 ATP + 361 H2O + KLMA 50036 subunit → 361 H+ + 361 ADP + 361 phosphate + 14 L-glycine + 12 L-serine + 25 L-glutamate + 9 L-glutamine + 22 L-aspartate + 15 L-alanine + 20 L-asparagine + 12 L-arginine + 16 L-threonine + 6 L-cysteine + 7 L-tryptophan + 6 L-methionine + 31 L-leucine + 14 L-valine + 16 L-isoleucine + 18 L-lysine + 9 L-proline + 8 L-histidine + 12 L-phenylalanine + 7 L-tyrosine  (cytoplasm)

14003. KLMA_50038 folding into c (KLMA_50038_folding_c)
   KLMA 50038 peptide → KLMA 50038 folding  (cytoplasm)

14004. KLMA_50038 Misfolding (KLMA_50038_misfold_c)
   KLMA 50038 folding → KLMA 50038 misfolding  (cytoplasm)

14005. KLMA_50038 Misfolding (KLMA_50038_degradation_misfolding_c)
   KLMA 50038 misfolding → KLMA 50038 subunit  (cytoplasm)

14006. r_KLMA_50038_subunit_degradation
   287 ATP + 287 H2O + KLMA 50038 subunit → 287 H+ + 287 ADP + 287 phosphate + 18 L-glycine + 17 L-serine + 13 L-glutamate + 5 L-glutamine + 15 L-aspartate + 21 L-alanine + 6 L-asparagine + 13 L-arginine + 11 L-threonine + 4 L-cysteine + L-tryptophan + 5 L-methionine + 19 L-leucine + 13 L-valine + 21 L-isoleucine + 9 L-lysine + 7 L-proline + 13 L-histidine + 10 L-phenylalanine + L-tyrosine  (cytoplasm)

14007. KLMA_50040_Post_translation_PSTA_sec_RAC_complex
   KLMA 50040 peptide → KLMA 50040 translocate 1  (cytoplasm)

14008. KLMA_50040_Post_translation_PSTA_sec_Ssa1_Ydj1_Snl1_complex
   ATP + H2O + KLMA 50040 translocate 1 → H+ + ADP + phosphate + KLMA 50040 translocate 2  (cytoplasm)

14009. KLMA_50040_Post_translation_PSTA_sec_SEC61SEC63C_complex
   KLMA 50040 translocate 2 → KLMA 50040 translocate 3  (cytoplasm)

14010. KLMA_50048 folding into c (KLMA_50048_folding_c)
   KLMA 50048 peptide → KLMA 50048 folding  (cytoplasm)

14011. KLMA_50048 Misfolding (KLMA_50048_misfold_c)
   KLMA 50048 folding → KLMA 50048 misfolding  (cytoplasm)

14012. KLMA_50048 Misfolding (KLMA_50048_degradation_misfolding_c)
   KLMA 50048 misfolding → KLMA 50048 subunit  (cytoplasm)

14013. r_KLMA_50048_subunit_degradation
   1110 ATP + 1110 H2O + KLMA 50048 subunit → 1110 H+ + 1110 ADP + 1110 phosphate + 47 L-glycine + 69 L-serine + 56 L-glutamate + 32 L-glutamine + 53 L-aspartate + 51 L-alanine + 44 L-asparagine + 35 L-arginine + 54 L-threonine + 13 L-cysteine + 11 L-tryptophan + 25 L-methionine + 82 L-leucine + 40 L-valine + 53 L-isoleucine + 62 L-lysine + 32 L-proline + 19 L-histidine + 39 L-phenylalanine + 38 L-tyrosine  (cytoplasm)

14014. KLMA_50049_Post_translation_PSTA_sec_RAC_complex
   KLMA 50049 peptide → KLMA 50049 translocate 1  (cytoplasm)

14015. KLMA_50049_Post_translation_PSTA_sec_Ssa1_Ydj1_Snl1_complex
   ATP + H2O + KLMA 50049 translocate 1 → H+ + ADP + phosphate + KLMA 50049 translocate 2  (cytoplasm)

14016. KLMA_50049_Post_translation_PSTA_sec_SEC61SEC63C_complex
   KLMA 50049 translocate 2 → KLMA 50049 translocate 3  (cytoplasm)

14017. KLMA_50065 signal peptide recognition (KLMA_50065_co_translation_TC_sec_SRPC_complex)
   KLMA 50065 peptide → KLMA 50065 translocate 1  (cytoplasm)

14018. KLMA_50065 signal peptide recognition (KLMA_50065_co_translation_TC_sec_SRC_complex)
   KLMA 50065 translocate 1 → KLMA 50065 translocate 2  (cytoplasm)

14019. Biding of KLMA_50065-SRPC-SRC to the translocator SEC61C SRCPC and SRC dissociation (KLMA_50065_co_translation_TC_sec_SEC61C_complex)
   2 H2O + 2 GTP + KLMA 50065 translocate 2 → H+ + 2 phosphate + 2 GDP + KLMA 50065 translocate 3  (cytoplasm)

14020. Biding of KLMA_50065-SRPC-SRC to the translocator SEC61C alternative SRCPC and SRC dissociation (KLMA_50065_co_translation_TC_sec_SSH1C_complex)
   2 H2O + 2 GTP + KLMA 50065 translocate 2 → H+ + 2 phosphate + 2 GDP + KLMA 50065 translocate 3  (cytoplasm)

14021. KLMA_50067 folding into c (KLMA_50067_folding_c)
   KLMA 50067 peptide → KLMA 50067 folding  (cytoplasm)

14022. KLMA_50067 Misfolding (KLMA_50067_misfold_c)
   KLMA 50067 folding → KLMA 50067 misfolding  (cytoplasm)

14023. KLMA_50067 Misfolding (KLMA_50067_degradation_misfolding_c)
   KLMA 50067 misfolding → KLMA 50067 subunit  (cytoplasm)

14024. r_KLMA_50067_subunit_degradation
   564 ATP + 564 H2O + KLMA 50067 subunit → 564 H+ + 564 ADP + 564 phosphate + 27 L-glycine + 25 L-serine + 33 L-glutamate + 9 L-glutamine + 18 L-aspartate + 32 L-alanine + 29 L-asparagine + 20 L-arginine + 24 L-threonine + 6 L-cysteine + 6 L-tryptophan + 4 L-methionine + 40 L-leucine + 32 L-valine + 29 L-isoleucine + 29 L-lysine + 24 L-proline + 6 L-histidine + 23 L-phenylalanine + 19 L-tyrosine  (cytoplasm)

14025. KLMA_50071 signal peptide recognition (KLMA_50071_co_translation_TC_sec_SRPC_complex)
   KLMA 50071 peptide → KLMA 50071 translocate 1  (cytoplasm)

14026. KLMA_50071 signal peptide recognition (KLMA_50071_co_translation_TC_sec_SRC_complex)
   KLMA 50071 translocate 1 → KLMA 50071 translocate 2  (cytoplasm)

14027. Biding of KLMA_50071-SRPC-SRC to the translocator SEC61C SRCPC and SRC dissociation (KLMA_50071_co_translation_TC_sec_SEC61C_complex)
   2 H2O + 2 GTP + KLMA 50071 translocate 2 → H+ + 2 phosphate + 2 GDP + KLMA 50071 translocate 3  (cytoplasm)

14028. Biding of KLMA_50071-SRPC-SRC to the translocator SEC61C alternative SRCPC and SRC dissociation (KLMA_50071_co_translation_TC_sec_SSH1C_complex)
   2 H2O + 2 GTP + KLMA 50071 translocate 2 → H+ + 2 phosphate + 2 GDP + KLMA 50071 translocate 3  (cytoplasm)

14029. KLMA_50073_Post_translation_PSTA_sec_RAC_complex
   KLMA 50073 peptide → KLMA 50073 translocate 1  (cytoplasm)

14030. KLMA_50073_Post_translation_PSTA_sec_Ssa1_Ydj1_Snl1_complex
   ATP + H2O + KLMA 50073 translocate 1 → H+ + ADP + phosphate + KLMA 50073 translocate 2  (cytoplasm)

14031. KLMA_50073_Post_translation_PSTA_sec_SEC61SEC63C_complex
   KLMA 50073 translocate 2 → KLMA 50073 translocate 3  (cytoplasm)

14032. KLMA_50076 folding into c (KLMA_50076_folding_c)
   KLMA 50076 peptide → KLMA 50076 folding  (cytoplasm)

14033. KLMA_50076 Misfolding (KLMA_50076_misfold_c)
   KLMA 50076 folding → KLMA 50076 misfolding  (cytoplasm)

14034. KLMA_50076 Misfolding (KLMA_50076_degradation_misfolding_c)
   KLMA 50076 misfolding → KLMA 50076 subunit  (cytoplasm)

14035. r_KLMA_50076_subunit_degradation
   461 ATP + 461 H2O + KLMA 50076 subunit → 461 H+ + 461 ADP + 461 phosphate + 33 L-glycine + 23 L-serine + 19 L-glutamate + 10 L-glutamine + 21 L-aspartate + 28 L-alanine + 17 L-asparagine + 12 L-arginine + 23 L-threonine + 5 L-cysteine + 4 L-tryptophan + 5 L-methionine + 34 L-leucine + 24 L-valine + 21 L-isoleucine + 27 L-lysine + 18 L-proline + 7 L-histidine + 11 L-phenylalanine + 14 L-tyrosine  (cytoplasm)

14036. KLMA_50082 folding into c (KLMA_50082_folding_c)
   KLMA 50082 peptide → KLMA 50082 folding  (cytoplasm)

14037. KLMA_50082 Misfolding (KLMA_50082_misfold_c)
   KLMA 50082 folding → KLMA 50082 misfolding  (cytoplasm)

14038. KLMA_50082 Misfolding (KLMA_50082_degradation_misfolding_c)
   KLMA 50082 misfolding → KLMA 50082 subunit  (cytoplasm)

14039. r_KLMA_50082_subunit_degradation
   383 ATP + 383 H2O + KLMA 50082 subunit → 383 H+ + 383 ADP + 383 phosphate + 24 L-glycine + 26 L-serine + 17 L-glutamate + 8 L-glutamine + 17 L-aspartate + 18 L-alanine + 14 L-asparagine + 2 L-arginine + 15 L-threonine + 4 L-cysteine + 5 L-tryptophan + 5 L-methionine + 27 L-leucine + 15 L-valine + 15 L-isoleucine + 27 L-lysine + 15 L-proline + 9 L-histidine + 16 L-phenylalanine + 17 L-tyrosine  (cytoplasm)

14040. KLMA_50084 folding into c (KLMA_50084_folding_c)
   KLMA 50084 peptide → KLMA 50084 folding  (cytoplasm)

14041. KLMA_50084 Misfolding (KLMA_50084_misfold_c)
   KLMA 50084 folding → KLMA 50084 misfolding  (cytoplasm)

14042. KLMA_50084 Misfolding (KLMA_50084_degradation_misfolding_c)
   KLMA 50084 misfolding → KLMA 50084 subunit  (cytoplasm)

14043. r_KLMA_50084_subunit_degradation
   1129 ATP + 1129 H2O + KLMA 50084 subunit → 1129 H+ + 1129 ADP + 1129 phosphate + 53 L-glycine + 94 L-serine + 53 L-glutamate + 36 L-glutamine + 57 L-aspartate + 33 L-alanine + 43 L-asparagine + 36 L-arginine + 44 L-threonine + 12 L-cysteine + 16 L-tryptophan + 15 L-methionine + 93 L-leucine + 57 L-valine + 60 L-isoleucine + 50 L-lysine + 31 L-proline + 28 L-histidine + 30 L-phenylalanine + 29 L-tyrosine  (cytoplasm)

14044. KLMA_50087_Post_translation_PSTA_sec_RAC_complex
   KLMA 50087 peptide → KLMA 50087 translocate 1  (cytoplasm)

14045. KLMA_50087_Post_translation_PSTA_sec_Ssa1_Ydj1_Snl1_complex
   ATP + H2O + KLMA 50087 translocate 1 → H+ + ADP + phosphate + KLMA 50087 translocate 2  (cytoplasm)

14046. KLMA_50087_Post_translation_PSTA_sec_SEC61SEC63C_complex
   KLMA 50087 translocate 2 → KLMA 50087 translocate 3  (cytoplasm)

14047. KLMA_50112_Post_translation_PSTA_sec_RAC_complex
   KLMA 50112 peptide → KLMA 50112 translocate 1  (cytoplasm)

14048. KLMA_50112_Post_translation_PSTA_sec_Ssa1_Ydj1_Snl1_complex
   ATP + H2O + KLMA 50112 translocate 1 → H+ + ADP + phosphate + KLMA 50112 translocate 2  (cytoplasm)

14049. KLMA_50112_Post_translation_PSTA_sec_SEC61SEC63C_complex
   KLMA 50112 translocate 2 → KLMA 50112 translocate 3  (cytoplasm)

14050. KLMA_50113 folding into c (KLMA_50113_folding_c)
   KLMA 50113 peptide → KLMA 50113 folding  (cytoplasm)

14051. KLMA_50113 Misfolding (KLMA_50113_misfold_c)
   KLMA 50113 folding → KLMA 50113 misfolding  (cytoplasm)

14052. KLMA_50113 Misfolding (KLMA_50113_degradation_misfolding_c)
   KLMA 50113 misfolding → KLMA 50113 subunit  (cytoplasm)

14053. r_KLMA_50113_subunit_degradation
   2017 ATP + 2017 H2O + KLMA 50113 subunit → 2017 H+ + 2017 ADP + 2017 phosphate + 58 L-glycine + 123 L-serine + 146 L-glutamate + 74 L-glutamine + 74 L-aspartate + 89 L-alanine + 87 L-asparagine + 75 L-arginine + 78 L-threonine + 13 L-cysteine + 17 L-tryptophan + 25 L-methionine + 163 L-leucine + 98 L-valine + 115 L-isoleucine + 125 L-lysine + 46 L-proline + 31 L-histidine + 59 L-phenylalanine + 57 L-tyrosine  (cytoplasm)

14054. KLMA_50117 folding into c (KLMA_50117_folding_c)
   KLMA 50117 peptide → KLMA 50117 folding  (cytoplasm)

14055. KLMA_50117 Misfolding (KLMA_50117_misfold_c)
   KLMA 50117 folding → KLMA 50117 misfolding  (cytoplasm)

14056. KLMA_50117 Misfolding (KLMA_50117_degradation_misfolding_c)
   KLMA 50117 misfolding → KLMA 50117 subunit  (cytoplasm)

14057. r_KLMA_50117_subunit_degradation
   581 ATP + 581 H2O + KLMA 50117 subunit → 581 H+ + 581 ADP + 581 phosphate + 28 L-glycine + 40 L-serine + 30 L-glutamate + 11 L-glutamine + 32 L-aspartate + 37 L-alanine + 27 L-asparagine + 14 L-arginine + 21 L-threonine + 3 L-cysteine + 3 L-tryptophan + 4 L-methionine + 44 L-leucine + 38 L-valine + 36 L-isoleucine + 33 L-lysine + 9 L-proline + 13 L-histidine + 13 L-phenylalanine + 12 L-tyrosine  (cytoplasm)

14058. KLMA_50118_Post_translation_PSTA_sec_RAC_complex
   KLMA 50118 peptide → KLMA 50118 translocate 1  (cytoplasm)

14059. KLMA_50118_Post_translation_PSTA_sec_Ssa1_Ydj1_Snl1_complex
   ATP + H2O + KLMA 50118 translocate 1 → H+ + ADP + phosphate + KLMA 50118 translocate 2  (cytoplasm)

14060. KLMA_50118_Post_translation_PSTA_sec_SEC61SEC63C_complex
   KLMA 50118 translocate 2 → KLMA 50118 translocate 3  (cytoplasm)

14061. KLMA_50121 signal peptide recognition (KLMA_50121_co_translation_TC_sec_SRPC_complex)
   KLMA 50121 peptide → KLMA 50121 translocate 1  (cytoplasm)

14062. KLMA_50121 signal peptide recognition (KLMA_50121_co_translation_TC_sec_SRC_complex)
   KLMA 50121 translocate 1 → KLMA 50121 translocate 2  (cytoplasm)

14063. Biding of KLMA_50121-SRPC-SRC to the translocator SEC61C SRCPC and SRC dissociation (KLMA_50121_co_translation_TC_sec_SEC61C_complex)
   2 H2O + 2 GTP + KLMA 50121 translocate 2 → H+ + 2 phosphate + 2 GDP + KLMA 50121 translocate 3  (cytoplasm)